Ubiquinone and other terpenoid-quinone biosynthesis in Lactobacillus acetotolerans
Subsystem of Lactobacillus acetotolerans strain UBA5347 (Tjmoutinho/Lactobacillus), a genome-scale metabolic model of Lactobacillus acetotolerans. It holds 6 reactions.
The model file names no subsystems; reactions are grouped by the subsystem or pathway that their identifiers have in BiGG, VMH, KEGG or MetaCyc, so a group may be only a fragment of its pathway.

1. all-trans-octaprenyl-diphosphate:4-hydroxybenzoate 3-octaprenyltransferase (rxn03893_c), EC 2.5.1.-, 2.5.1.39
   4-Hydroxybenzoate + Farnesylfarnesylgeraniol -> PPi + H+ + 3-Octaprenyl-4-hydroxybenzoate  (cytosol)

2. 3-octaprenyl-4-hydroxybenzoate carboxy-lyase (rxn03393_c), EC 4.1.1.-
   H+ + 3-Octaprenyl-4-hydroxybenzoate -> CO2 + 2-Octaprenylphenol  (cytosol)

3. rxn03397_c, EC 2.1.1.201
   S-Adenosyl-L-methionine + 2-Octaprenyl-6-methoxy-1,4-benzoquinone -> S-Adenosyl-homocysteine + H+ + 2-Octaprenyl-3-methyl-6-methoxy-1,4-benzoquinone  (cytosol)

4. 2-Octaprenyl-3-methyl-6-methoxy-1,4-benzoquinone ,NADPH2:oxygen oxidoreductase (rxn04139_c), EC 1.14.13.-
   NADPH + O2 + H+ + 2-Octaprenyl-3-methyl-6-methoxy-1,4-benzoquinone -> H2O + NADP + 2-Octaprenyl-3-methyl-5-hydroxy-6-methoxy-1,4-benzoquinone  (cytosol)

5. 3-demethylubiquinone-9 3-o-methyltransferase (rxn11946_c), EC 2.1.1.64
   S-Adenosyl-L-methionine + 2-Octaprenyl-3-methyl-5-hydroxy-6-methoxy-1,4-benzoquinone -> S-Adenosyl-homocysteine + H+ + Ubiquinone-8  (cytosol)

6. S-adenosyl-L-methionine:3-(all-trans-octaprenyl)benzene-1,2-diol 2-O-methyltransferase (rxn03395_c), EC 2.1.1.222
   S-Adenosyl-L-methionine + 2-Octaprenyl-6-hydroxyphenol -> S-Adenosyl-homocysteine + H+ + 2-Octaprenyl-6-methoxyphenol  (cytosol)